One subsystem of MGYG000311145.gff (ParkinsonLab/ChickenGIT_modeling), a genome-scale metabolic model of an organism or community that the file does not name: 3 reactions and 1 gene.

1. propanoyl-CoA:formate C-propanoyltransferase, EC 2.3.1.54
   CoA + 2-Oxobutyrate → Formate + Propionyl-CoA  (cytosol)
   Genes: MGYG000311145_2_95849_93621
   KEGG R06987; MetaNetX MNXR102135

2. Acetyl-CoA:formate C-acetyltransferase, EC 2.3.1.54
   Pyruvate + CoA → Acetyl-CoA + Formate  (cytosol)
   Genes: MGYG000311145_2_95849_93621
   KEGG R00212; MetaNetX MNXR102514

3. pyruvate ferredoxin oxidoreductase, EC 1.2.7.1
   H+ + Acetyl-CoA + CO2 + 2 Reducedferredoxin ⇌ Pyruvate + CoA + 2 Oxidizedferredoxin  (cytosol)

Subsystem: reductive monocarboxylic acid cycle